Murein Recycling in Escherichia coli (genome 562.46745)
Subsystem of BiGGr 562_46745, a genome-scale metabolic model of Escherichia coli (genome 562.46745). It holds 38 reactions and 40 genes.
The model file names no subsystems; reactions are grouped by the subsystem or pathway that their identifiers have in BiGG, VMH, KEGG or MetaCyc, so a group may be only a fragment of its pathway.

1. D-alanine-D-alanine dipeptidase (ALAALAD), EC 3.4.13.22
   D-alanyl-D-alanine zwitterion + water -> 2 D-alanine  (cytosol)
   Genes: JBPOLEAL_02600

2. Murein D,D-endopeptidase (murein5px4p) (periplasm) (__Ecoli_panGEMs__MDDEP3pp)
   Two disacharide linked murein units, pentapeptide crosslinked tetrapeptide (A2pm->D-ala) (middle of chain) + water -> Two linked disacharide pentapeptide and tetrapeptide murein units (uncrosslinked, middle of chain)  (periplasm)
   Genes: JBPOLEAL_00634 or JBPOLEAL_01506 or JBPOLEAL_01702 or JBPOLEAL_01655 or JBPOLEAL_04249 or JBPOLEAL_02327 or JBPOLEAL_02118

3. Murein D,D-endopeptidase (murein4px4px4p) (periplasm) (__Ecoli_panGEMs__MDDEP4pp)
   Three disacharide linked murein units (tetrapeptide crosslinked tetrapeptide (A2pm->D-ala) & tetrapeptide corsslinked tetrapeptide (A2pm->D-ala)) (middle of chain) + water -> Three disacharide linked murein units (tetrapeptide crosslinked tetrapeptide (A2pm->D-ala), one uncrosslinked tetrapaptide) (middle of chain)  (periplasm)
   Genes: JBPOLEAL_00634 or JBPOLEAL_01506 or JBPOLEAL_01702 or JBPOLEAL_04249 or JBPOLEAL_01655 or JBPOLEAL_02327 or JBPOLEAL_02118

4. Murein lytic transglycosylase (murein4px4p4p) (periplasm) (__Ecoli_panGEMs__MLTGY4pp)
   Three disacharide linked murein units (tetrapeptide crosslinked tetrapeptide (A2pm->D-ala), one uncrosslinked tetrapaptide) (middle of chain) -> N-Acetyl-D-glucosamine(anhydrous)N-Acetylmuramyl-tetrapeptide + Two disacharide linked murein units, tetrapeptide corsslinked tetrapeptide (A2pm->D-ala) (middle of chain)  (periplasm)
   Genes: JBPOLEAL_04676 or JBPOLEAL_01021 or JBPOLEAL_01139 or JBPOLEAL_03011 or JBPOLEAL_00850 or JBPOLEAL_01280 or JBPOLEAL_04457 or JBPOLEAL_03212

5. GlcNAc-anhMurNAc tetrapeptide transport in via proton symport (periplasm) (__Ecoli_panGEMs__AGM4Pt2pp)
   N-Acetyl-D-glucosamine(anhydrous)N-Acetylmuramyl-tetrapeptide [periplasm] + hydron [periplasm] -> N-Acetyl-D-glucosamine(anhydrous)N-Acetylmuramyl-tetrapeptide [cytosol] + hydron [cytosol]
   Genes: JBPOLEAL_04187

6. N-Acetyl-D-glucosamine(anhydrous)N-Acetylmuramyl-tetrapeptide amidase (__Ecoli_panGEMs__AGM4PA)
   N-Acetyl-D-glucosamine(anhydrous)N-Acetylmuramyl-tetrapeptide + water -> L-alanine-D-glutamate-meso-2,6-diaminoheptanedioate-D-alanine + N-Acetyl-D-glucosamine(anhydrous)N-Acetylmuramic acid  (cytosol)
   Genes: JBPOLEAL_04558

7. Tetrapeptide L,D-carboxypeptidase (__Ecoli_panGEMs__4PCP)
   L-alanine-D-glutamate-meso-2,6-diaminoheptanedioate-D-alanine + water -> L-alanine-D-glutamate-meso-2,6-diaminoheptanedioate + D-alanine  (cytosol)
   Genes: JBPOLEAL_03012

8. L-alanyl-gamma-D-glutamyl-meso-diaminopimelate hydrolase (__Ecoli_panGEMs__LADGMDH)
   L-alanine-D-glutamate-meso-2,6-diaminoheptanedioate + water -> meso-2,6-diaminopimelic acid dizwitterion + L-alanyl-D-glutamate(1-)  (cytosol)
   Genes: JBPOLEAL_02794

9. L-alanyl-gamma-glutamate epimerase (ALAGLUE), EC 5.1.1.20
   L-alanyl-D-glutamate(1-) <-> L-alanyl-L-glutamate(1-)  (cytosol)
   Genes: JBPOLEAL_02795

10. L-alanyl-gamma-L-glutamate peptidase (LALGP), EC 3.4.13.18
   L-alanyl-L-glutamate(1-) + water -> L-alanine + L-glutamate(1-)  (cytosol)
   Genes: JBPOLEAL_04403

11. UDP-N-acetylmuramate:L-alanyl-gamma-D-glutamyl-meso-diaminopimelate ligase (__Ecoli_panGEMs__UM3PL)
   L-alanine-D-glutamate-meso-2,6-diaminoheptanedioate + ATP(4-) + UDP-N-acetyl-alpha-D-muramate(3-) -> ADP(3-) + hydron + hydrogenphosphate + UDP-N-acetyl-alpha-D-muramoyl-L-alanyl-D-gamma-glutamyl-meso-2,6-diaminoheptanedioate(4-)  (cytosol)
   Genes: JBPOLEAL_04817

12. UDP-N-acetylmuramate:L-alanyl-gamma-D-glutamyl-meso-diaminopimelate-D-alanine ligase (__Ecoli_panGEMs__UM4PL)
   L-alanine-D-glutamate-meso-2,6-diaminoheptanedioate-D-alanine + ATP(4-) + UDP-N-acetyl-alpha-D-muramate(3-) -> UDP-N-acetylmuramoyl-L-alanyl-D-gamma-glutamyl-meso-2,6-diaminopimelate-D-alanine + ADP(3-) + hydron + hydrogenphosphate  (cytosol)
   Genes: JBPOLEAL_04817

13. UDP-N-acetylmuramoyl-L-alanyl-D-gamma-glutamyl-meso-2,6-diaminopimelate-D-alanine L,D-carboxypeptidase (__Ecoli_panGEMs__UM4PCP)
   UDP-N-acetylmuramoyl-L-alanyl-D-gamma-glutamyl-meso-2,6-diaminopimelate-D-alanine + water -> D-alanine + UDP-N-acetyl-alpha-D-muramoyl-L-alanyl-D-gamma-glutamyl-meso-2,6-diaminoheptanedioate(4-)  (cytosol)
   Genes: JBPOLEAL_03012

14. N-Acetyl-D-glucosamine(anhydrous)N-Acetylmuramyl beta -1,4-N-acetylglucosaminidase (__Ecoli_panGEMs__AGMH)
   N-Acetyl-D-glucosamine(anhydrous)N-Acetylmuramic acid + water -> N-acetyl-D-glucosamine + 1,6-anhydro-N-acetyl-beta-muramate  (cytosol)
   Genes: JBPOLEAL_03202

15. N-acetylglucosamine kinase (ACGAMK), EC 2.7.1.59
   N-acetyl-D-glucosamine + ATP(4-) -> N-acetyl-D-glucosamine 6-phosphate(2-) + ADP(3-) + hydron  (cytosol)
   Genes: JBPOLEAL_03190

16. 1,6-anhydrous-N-Acetylmuramate kinase (ANHMK)
   1,6-anhydro-N-acetyl-beta-muramate + ATP(4-) + water -> N-acetyl-beta-muramate 6-phosphate + ADP(3-) + hydron  (cytosol)
   Genes: JBPOLEAL_02342

17. N-Acetyl-D-glucosamine(anhydrous)N-Acetylmuramyl-tetrapeptide L,D-carboxypeptidase (__Ecoli_panGEMs__AGM4PCP)
   N-Acetyl-D-glucosamine(anhydrous)N-Acetylmuramyl-tetrapeptide + water -> N-Acetyl-D-glucosamine(anhydrous)N-Acetylmuramyl-tripeptide + D-alanine  (cytosol)
   Genes: JBPOLEAL_03012

18. N-Acetyl-D-glucosamine(anhydrous)N-Acetylmuramyl-tripeptide amidase (__Ecoli_panGEMs__AGM3PA)
   N-Acetyl-D-glucosamine(anhydrous)N-Acetylmuramyl-tripeptide + water -> L-alanine-D-glutamate-meso-2,6-diaminoheptanedioate + N-Acetyl-D-glucosamine(anhydrous)N-Acetylmuramic acid  (cytosol)
   Genes: JBPOLEAL_04558

19. N-Acetyl-D-glucosamine(anhydrous)N-Acetylmuramyl-tripeptide beta -1,4-N-acetylglucosaminidase (__Ecoli_panGEMs__AGM3PH)
   N-Acetyl-D-glucosamine(anhydrous)N-Acetylmuramyl-tripeptide + water -> 1,6-anhydrous-N-Acetylmuramyl-tripeptide + N-acetyl-D-glucosamine  (cytosol)
   Genes: JBPOLEAL_03202

20. Anhydrous-N-Acetylmuramyl-tripeptide amidase (__Ecoli_panGEMs__AM3PA)
   1,6-anhydrous-N-Acetylmuramyl-tripeptide + water -> L-alanine-D-glutamate-meso-2,6-diaminoheptanedioate + 1,6-anhydro-N-acetyl-beta-muramate  (cytosol)
   Genes: JBPOLEAL_04558

21. N-Acetyl-D-glucosamine(anhydrous)N-Acetylmuramyl-tetrapeptide beta -1,4-N-acetylglucosaminidase (__Ecoli_panGEMs__AGM4PH)
   N-Acetyl-D-glucosamine(anhydrous)N-Acetylmuramyl-tetrapeptide + water -> 1,6-anhydrous-N-Acetylmuramyl-tetrapeptide + N-acetyl-D-glucosamine  (cytosol)
   Genes: JBPOLEAL_03202

22. Anhydrous-N-Acetylmuramyl-tetrapeptide L,D-carboxypeptidase (__Ecoli_panGEMs__AM4PCP)
   1,6-anhydrous-N-Acetylmuramyl-tetrapeptide + water -> 1,6-anhydrous-N-Acetylmuramyl-tripeptide + D-alanine  (cytosol)
   Genes: JBPOLEAL_03012

23. Anhydrous-N-Acetylmuramyl-tetrapeptide amidase (__Ecoli_panGEMs__AM4PA)
   1,6-anhydrous-N-Acetylmuramyl-tetrapeptide + water -> L-alanine-D-glutamate-meso-2,6-diaminoheptanedioate-D-alanine + 1,6-anhydro-N-acetyl-beta-muramate  (cytosol)
   Genes: JBPOLEAL_04558

24. N-Acetyl-D-glucosamine(anhydrous)N-Acetylmuramyl-tetrapeptide amidase (periplasm) (__Ecoli_panGEMs__AGM4PApp)
   N-Acetyl-D-glucosamine(anhydrous)N-Acetylmuramyl-tetrapeptide + water -> L-alanine-D-glutamate-meso-2,6-diaminoheptanedioate-D-alanine + N-Acetyl-D-glucosamine(anhydrous)N-Acetylmuramic acid  (periplasm)
   Genes: JBPOLEAL_01017 or JBPOLEAL_04880 or JBPOLEAL_01402 or JBPOLEAL_03709

25. Tetrapeptide (LalaDgluMdapDala) transport via ABC system (periplasm) (__Ecoli_panGEMs__4PEPTabcpp)
   L-alanine-D-glutamate-meso-2,6-diaminoheptanedioate-D-alanine [periplasm] + ATP(4-) [cytosol] + water [cytosol] -> L-alanine-D-glutamate-meso-2,6-diaminoheptanedioate-D-alanine [cytosol] + ADP(3-) [cytosol] + hydron [cytosol] + hydrogenphosphate [cytosol]
   Genes: (JBPOLEAL_02953 and JBPOLEAL_02949 and JBPOLEAL_02952 and JBPOLEAL_02951 and JBPOLEAL_02950) or (JBPOLEAL_01653 and JBPOLEAL_01650 and JBPOLEAL_01652 and JBPOLEAL_01651)

26. Tetrapeptide L,D-carboxypeptidase (periplasm) (__Ecoli_panGEMs__4PCPpp)
   L-alanine-D-glutamate-meso-2,6-diaminoheptanedioate-D-alanine + water -> L-alanine-D-glutamate-meso-2,6-diaminoheptanedioate + D-alanine  (periplasm)
   Genes: JBPOLEAL_01655

27. Tripeptide (LalaDgluMdap) transport via ABC system (periplasm) (__Ecoli_panGEMs__3PEPTabcpp)
   L-alanine-D-glutamate-meso-2,6-diaminoheptanedioate [periplasm] + ATP(4-) [cytosol] + water [cytosol] -> L-alanine-D-glutamate-meso-2,6-diaminoheptanedioate [cytosol] + ADP(3-) [cytosol] + hydron [cytosol] + hydrogenphosphate [cytosol]
   Genes: (JBPOLEAL_02951 and JBPOLEAL_02949 and JBPOLEAL_02952 and JBPOLEAL_02788 and JBPOLEAL_02950) or (JBPOLEAL_01653 and JBPOLEAL_01650 and JBPOLEAL_01652 and JBPOLEAL_01651) or (JBPOLEAL_02951 and JBPOLEAL_02949 and JBPOLEAL_02950 and JBPOLEAL_02952 and JBPOLEAL_02953)

28. GlcNAc-anhMurNAc transport in via proton symport (periplasm) (__Ecoli_panGEMs__AGMt2pp)
   N-Acetyl-D-glucosamine(anhydrous)N-Acetylmuramic acid [periplasm] + hydron [periplasm] -> N-Acetyl-D-glucosamine(anhydrous)N-Acetylmuramic acid [cytosol] + hydron [cytosol]
   Genes: JBPOLEAL_04187

29. N-Acetyl-D-glucosamine(anhydrous)N-Acetylmuramyl-tetrapeptide L,D-carboxypeptidase (periplasmic) (__Ecoli_panGEMs__AGM4PCPpp)
   N-Acetyl-D-glucosamine(anhydrous)N-Acetylmuramyl-tetrapeptide + water -> N-Acetyl-D-glucosamine(anhydrous)N-Acetylmuramyl-tripeptide + D-alanine  (periplasm)
   Genes: JBPOLEAL_01655

30. GlcNAc-anhMurNAc tripeptide transport in via proton symport (periplasm) (__Ecoli_panGEMs__AGM3Pt2pp)
   N-Acetyl-D-glucosamine(anhydrous)N-Acetylmuramyl-tripeptide [periplasm] + hydron [periplasm] -> N-Acetyl-D-glucosamine(anhydrous)N-Acetylmuramyl-tripeptide [cytosol] + hydron [cytosol]
   Genes: JBPOLEAL_04187

31. N-Acetyl-D-glucosamine(anhydrous)N-Acetylmuramyl-tripeptide amidase (periplasm) (__Ecoli_panGEMs__AGM3PApp)
   N-Acetyl-D-glucosamine(anhydrous)N-Acetylmuramyl-tripeptide + water -> L-alanine-D-glutamate-meso-2,6-diaminoheptanedioate + N-Acetyl-D-glucosamine(anhydrous)N-Acetylmuramic acid  (periplasm)
   Genes: JBPOLEAL_04880 or JBPOLEAL_01402 or JBPOLEAL_01017 or JBPOLEAL_03709

32. Murein D,D-endopeptidase (murein4px4p) (periplasm) (__Ecoli_panGEMs__MDDEP1pp)
   Two disacharide linked murein units, tetrapeptide corsslinked tetrapeptide (A2pm->D-ala) (middle of chain) + water -> Two linked disacharide tetrapeptide murein units (uncrosslinked, middle of chain)  (periplasm)
   Genes: JBPOLEAL_00634 or JBPOLEAL_01506 or JBPOLEAL_01702 or JBPOLEAL_02327 or JBPOLEAL_02118 or JBPOLEAL_01655 or JBPOLEAL_04249

33. Murein lytic transglycosylase (murein4p4p) (periplasm) (__Ecoli_panGEMs__MLTGY1pp)
   Two linked disacharide tetrapeptide murein units (uncrosslinked, middle of chain) -> 2 N-Acetyl-D-glucosamine(anhydrous)N-Acetylmuramyl-tetrapeptide  (periplasm)
   Genes: JBPOLEAL_00850 or JBPOLEAL_04676 or JBPOLEAL_01021 or JBPOLEAL_01139 or JBPOLEAL_03011 or JBPOLEAL_01280 or JBPOLEAL_04457 or JBPOLEAL_03212

34. Murein D,D-endopeptidase (murein3px4p) (periplasm) (__Ecoli_panGEMs__MDDEP2pp)
   Two disacharide linked murein units, tripeptide crosslinked tetrapeptide (A2pm->D-ala) (middle of chain) + water -> Two linked disacharide tetrapeptide and tripeptide murein units (uncrosslinked, middle of chain)  (periplasm)
   Genes: JBPOLEAL_00634 or JBPOLEAL_01506 or JBPOLEAL_01702 or JBPOLEAL_02327 or JBPOLEAL_02118 or JBPOLEAL_01655 or JBPOLEAL_04249

35. Murein lytic transglycosylase (murein4p3p) (periplasm) (__Ecoli_panGEMs__MLTGY2pp)
   Two linked disacharide tetrapeptide and tripeptide murein units (uncrosslinked, middle of chain) -> N-Acetyl-D-glucosamine(anhydrous)N-Acetylmuramyl-tripeptide + N-Acetyl-D-glucosamine(anhydrous)N-Acetylmuramyl-tetrapeptide  (periplasm)
   Genes: JBPOLEAL_00850 or JBPOLEAL_04676 or JBPOLEAL_01021 or JBPOLEAL_01139 or JBPOLEAL_03011 or JBPOLEAL_01280 or JBPOLEAL_04457 or JBPOLEAL_03212

36. Murein L,D-endopeptidase (murein3px3p) (periplasm) (__Ecoli_panGEMs__MLDEP1pp)
   Two disacharide linked murein units, tripeptide crosslinked tripeptide (A2pm->A2pm) (middle of chain) + water -> Two linked disacharide tripeptide murein units (uncrosslinked, middle of chain)  (periplasm)
   Genes: JBPOLEAL_01506

37. Murein lytic transglycosylase (murein3p3p) (periplasm) (__Ecoli_panGEMs__MLTGY3pp)
   Two linked disacharide tripeptide murein units (uncrosslinked, middle of chain) -> 2 N-Acetyl-D-glucosamine(anhydrous)N-Acetylmuramyl-tripeptide  (periplasm)
   Genes: JBPOLEAL_04676 or JBPOLEAL_01021 or JBPOLEAL_01139 or JBPOLEAL_03011 or JBPOLEAL_00850 or JBPOLEAL_01280 or JBPOLEAL_04457 or JBPOLEAL_03212

38. Murein L,D-endopeptidase (murein5px3p) (periplasm) (__Ecoli_panGEMs__MLDEP2pp)
   Two disacharide linked murein units, pentapeptide corsslinked tripeptide (A2pm->A2pm) (middle of chain) + water -> Two linked disacharide pentapeptide and tripeptide murein units (uncrosslinked, middle of chain)  (periplasm)
   Genes: JBPOLEAL_01506

Genes: JBPOLEAL_03190, JBPOLEAL_02794, JBPOLEAL_02795, JBPOLEAL_04558, JBPOLEAL_03012, JBPOLEAL_02951, JBPOLEAL_02949, JBPOLEAL_02952, JBPOLEAL_02788, JBPOLEAL_02950, JBPOLEAL_01653, JBPOLEAL_01650, JBPOLEAL_01652, JBPOLEAL_01651, JBPOLEAL_02953, JBPOLEAL_04187, JBPOLEAL_04403, JBPOLEAL_01017, JBPOLEAL_04880, JBPOLEAL_01402, JBPOLEAL_03709, JBPOLEAL_01655, JBPOLEAL_02342, JBPOLEAL_03202, JBPOLEAL_02600, JBPOLEAL_04676, JBPOLEAL_01021, JBPOLEAL_01139, JBPOLEAL_03011, JBPOLEAL_00850, JBPOLEAL_01280, JBPOLEAL_04457, JBPOLEAL_03212, JBPOLEAL_00634, JBPOLEAL_01506, JBPOLEAL_01702, JBPOLEAL_04249, JBPOLEAL_02327, JBPOLEAL_02118, JBPOLEAL_04817